AGORA2 Bacteroides dorei ERR2230082: Exchange/demand reaction
Organism: Bacteroides dorei ERR2230082
91 reactions and 106 genes.

- ATP + Water -> ADP + proton + hydrogenphosphate in the cytosol. Demand for ATP, Cytosolic, no gene assigned. MetaNetX MNXR892.
- -> DNA replication in the cytosol. DNA replication, encoded by unknown genes and ERR2230082.contigs.RAST.CDS.1264 and ERR2230082.contigs.RAST.CDS.600 and unknown gene and ERR2230082.contigs.RAST.CDS.2162 and unknown gene and ERR2230082.contigs.RAST.CDS.3359 and ERR2230082.contigs.RAST.CDS.2591 and ERR2230082.contigs.RAST.CDS.1448 and unknown gene and (ERR2230082.contigs.RAST.CDS.908 or ERR2230082.contigs.RAST.CDS.108 or ERR2230082.contigs.RAST.CDS.504 or ERR2230082.contigs.RAST.CDS.1155 or ERR2230082.contigs.RAST.CDS.3220 or ERR2230082.contigs.RAST.CDS.1890 or ERR2230082.contigs.RAST.CDS.4747 or ERR2230082.contigs.RAST.CDS.3573 or ERR2230082.contigs.RAST.CDS.2318 or ERR2230082.contigs.RAST.CDS.4605 or ERR2230082.contigs.RAST.CDS.1824) and ERR2230082.contigs.RAST.CDS.468 and unknown genes and ERR2230082.contigs.RAST.CDS.1326 and ERR2230082.contigs.RAST.CDS.2377 and ERR2230082.contigs.RAST.CDS.2447 and ERR2230082.contigs.RAST.CDS.1187 and ERR2230082.contigs.RAST.CDS.4598 and ERR2230082.contigs.RAST.CDS.1012 and ERR2230082.contigs.RAST.CDS.2604 and ERR2230082.contigs.RAST.CDS.2598.
- -> Protein biosynthesis in the cytosol. Protein biosynthesis, encoded by ERR2230082.contigs.RAST.CDS.3738 and ERR2230082.contigs.RAST.CDS.1953 and unknown gene and ERR2230082.contigs.RAST.CDS.4000 and ERR2230082.contigs.RAST.CDS.3746 and ERR2230082.contigs.RAST.CDS.1748 and ERR2230082.contigs.RAST.CDS.3918 and ERR2230082.contigs.RAST.CDS.3764 and ERR2230082.contigs.RAST.CDS.3728 and unknown gene and ERR2230082.contigs.RAST.CDS.3754 and ERR2230082.contigs.RAST.CDS.1490 and ERR2230082.contigs.RAST.CDS.3755 and ERR2230082.contigs.RAST.CDS.3742 and ERR2230082.contigs.RAST.CDS.1624 and unknown gene and ERR2230082.contigs.RAST.CDS.1200 and ERR2230082.contigs.RAST.CDS.4185 and ERR2230082.contigs.RAST.CDS.3752 and ERR2230082.contigs.RAST.CDS.3753 and ERR2230082.contigs.RAST.CDS.3748 and ERR2230082.contigs.RAST.CDS.3743 and ERR2230082.contigs.RAST.CDS.2376 and ERR2230082.contigs.RAST.CDS.594 and ERR2230082.contigs.RAST.CDS.4160 and ERR2230082.contigs.RAST.CDS.1268 and ERR2230082.contigs.RAST.CDS.3751 and ERR2230082.contigs.RAST.CDS.3726 and ERR2230082.contigs.RAST.CDS.1754 and ERR2230082.contigs.RAST.CDS.138 and ERR2230082.contigs.RAST.CDS.255 and ERR2230082.contigs.RAST.CDS.181 and ERR2230082.contigs.RAST.CDS.3749 and ERR2230082.contigs.RAST.CDS.3747 and ERR2230082.contigs.RAST.CDS.1441 and ERR2230082.contigs.RAST.CDS.3771 and ERR2230082.contigs.RAST.CDS.1491 and ERR2230082.contigs.RAST.CDS.3873 and ERR2230082.contigs.RAST.CDS.3763 and ERR2230082.contigs.RAST.CDS.3740 and ERR2230082.contigs.RAST.CDS.3735 and ERR2230082.contigs.RAST.CDS.1628 and ERR2230082.contigs.RAST.CDS.1088 and ERR2230082.contigs.RAST.CDS.172 and ERR2230082.contigs.RAST.CDS.2572 and ERR2230082.contigs.RAST.CDS.3114 and ERR2230082.contigs.RAST.CDS.3731 and ERR2230082.contigs.RAST.CDS.2571 and ERR2230082.contigs.RAST.CDS.3757 and ERR2230082.contigs.RAST.CDS.3741 and ERR2230082.contigs.RAST.CDS.3762 and ERR2230082.contigs.RAST.CDS.3729 and ERR2230082.contigs.RAST.CDS.1753 and ERR2230082.contigs.RAST.CDS.1488 and ERR2230082.contigs.RAST.CDS.1199 and ERR2230082.contigs.RAST.CDS.3736 and ERR2230082.contigs.RAST.CDS.3750 and ERR2230082.contigs.RAST.CDS.3730 and ERR2230082.contigs.RAST.CDS.1704 and ERR2230082.contigs.RAST.CDS.3737 and ERR2230082.contigs.RAST.CDS.4113 and ERR2230082.contigs.RAST.CDS.1201 and ERR2230082.contigs.RAST.CDS.3744 and unknown gene and ERR2230082.contigs.RAST.CDS.1625 and unknown genes and ERR2230082.contigs.RAST.CDS.3739 and ERR2230082.contigs.RAST.CDS.1755 and ERR2230082.contigs.RAST.CDS.1792 and ERR2230082.contigs.RAST.CDS.4448 and ERR2230082.contigs.RAST.CDS.3758 and ERR2230082.contigs.RAST.CDS.1240 and ERR2230082.contigs.RAST.CDS.3745 and ERR2230082.contigs.RAST.CDS.4627 and ERR2230082.contigs.RAST.CDS.3398 and ERR2230082.contigs.RAST.CDS.3860.
- -> RNA transcription in the cytosol. RNA transcription, encoded by ERR2230082.contigs.RAST.CDS.3727 and ERR2230082.contigs.RAST.CDS.1927 and unknown gene and ERR2230082.contigs.RAST.CDS.3761 and ERR2230082.contigs.RAST.CDS.2426 and unknown genes and ERR2230082.contigs.RAST.CDS.1778 and ERR2230082.contigs.RAST.CDS.2599 and ERR2230082.contigs.RAST.CDS.3959 and unknown gene and ERR2230082.contigs.RAST.CDS.3760 and ERR2230082.contigs.RAST.CDS.4157.
Boundary reactions, cytosol, leaves the system: 4-Hydroxy-benzyl alcohol; 5-deoxyribose.
Boundary reactions, cytosol, both ways: 4,5-dihydroxy-2,3-pentanedione; Produced biomass.
Boundary reactions, extracellular space, both ways: 1,2-Diacyl-sn-glycerol (dioctadecanoyl, n-C18:0); (S)-propane-1,2-diol; meso-2,6-Diaminoheptanedioate; 4-Aminobutanoate; Acetate; Adenosylcobalamin; L-arabinose; Arabinotriose; Arsenobetaine; benzoate; Benzamide; calcium(2+); Cob(I)alamin; Cob(II)alamin; Cadmium; Chloride; Carbon dioxide; Co2+; chromate; crotonobetaine; Cu2+; Fe2+; Fe3+; Formate; Fumarate; D-Galactose; galactitol; D-Galacturonate; gamma-butyrobetaine; glycolaldehyde; D-glucose; D-glucuronate; L-glutamate; glycine betaine; Glycerol; proton; Hydrogen; Water; Hydrogen sulfide; Hg2+; Isobutyrate, 2-Methylpropanoate; Isocaproate; Isovalerate, 3-Methylbutanoate; potassium; D-lactate; L-lactate; Lactose; L-leucine; Maltose; D-Mannose; mannotriose (beta-1,4); magnesium; Mn2+; Sodium; Ammonium; O2; Ornithine; Lead; Protoheme; hydrogenphosphate; Propionate; Diphosphate; L-proline; Putrescine; Raffinose; Riboflavin; L-Rhamnose; L-serine; Siroheme; sulfate; Spermidine; Stachyose; Succinate; Sucrose; L-threonine; thiosulfate(2-); tetradecanoate (n-C14:0); Urea; L-valine; Xanthine; xanthosine; aldehydo-D-xylose; Zinc.

Genes: ERR2230082.contigs.RAST.CDS.1264, ERR2230082.contigs.RAST.CDS.600, ERR2230082.contigs.RAST.CDS.2162, ERR2230082.contigs.RAST.CDS.3359, ERR2230082.contigs.RAST.CDS.2591, ERR2230082.contigs.RAST.CDS.1448, ERR2230082.contigs.RAST.CDS.908, ERR2230082.contigs.RAST.CDS.108, ERR2230082.contigs.RAST.CDS.504, ERR2230082.contigs.RAST.CDS.1155, ERR2230082.contigs.RAST.CDS.3220, ERR2230082.contigs.RAST.CDS.1890, ERR2230082.contigs.RAST.CDS.4747, ERR2230082.contigs.RAST.CDS.3573, ERR2230082.contigs.RAST.CDS.2318, ERR2230082.contigs.RAST.CDS.4605, ERR2230082.contigs.RAST.CDS.1824, ERR2230082.contigs.RAST.CDS.468, ERR2230082.contigs.RAST.CDS.1326, ERR2230082.contigs.RAST.CDS.2377, ERR2230082.contigs.RAST.CDS.2447, ERR2230082.contigs.RAST.CDS.1187, ERR2230082.contigs.RAST.CDS.4598, ERR2230082.contigs.RAST.CDS.1012, ERR2230082.contigs.RAST.CDS.2604, ERR2230082.contigs.RAST.CDS.2598, ERR2230082.contigs.RAST.CDS.3738, ERR2230082.contigs.RAST.CDS.1953, ERR2230082.contigs.RAST.CDS.4000, ERR2230082.contigs.RAST.CDS.3746, ERR2230082.contigs.RAST.CDS.1748, ERR2230082.contigs.RAST.CDS.3918, ERR2230082.contigs.RAST.CDS.3764, ERR2230082.contigs.RAST.CDS.3728, ERR2230082.contigs.RAST.CDS.3754, ERR2230082.contigs.RAST.CDS.1490, ERR2230082.contigs.RAST.CDS.3755, ERR2230082.contigs.RAST.CDS.3742, ERR2230082.contigs.RAST.CDS.1624, ERR2230082.contigs.RAST.CDS.1200, ERR2230082.contigs.RAST.CDS.4185, ERR2230082.contigs.RAST.CDS.3752, ERR2230082.contigs.RAST.CDS.3753, ERR2230082.contigs.RAST.CDS.3748, ERR2230082.contigs.RAST.CDS.3743, ERR2230082.contigs.RAST.CDS.2376, ERR2230082.contigs.RAST.CDS.594, ERR2230082.contigs.RAST.CDS.4160, ERR2230082.contigs.RAST.CDS.1268, ERR2230082.contigs.RAST.CDS.3751, ERR2230082.contigs.RAST.CDS.3726, ERR2230082.contigs.RAST.CDS.1754, ERR2230082.contigs.RAST.CDS.138, ERR2230082.contigs.RAST.CDS.255, ERR2230082.contigs.RAST.CDS.181, ERR2230082.contigs.RAST.CDS.3749, ERR2230082.contigs.RAST.CDS.3747, ERR2230082.contigs.RAST.CDS.1441, ERR2230082.contigs.RAST.CDS.3771, ERR2230082.contigs.RAST.CDS.1491, ERR2230082.contigs.RAST.CDS.3873, ERR2230082.contigs.RAST.CDS.3763, ERR2230082.contigs.RAST.CDS.3740, ERR2230082.contigs.RAST.CDS.3735, ERR2230082.contigs.RAST.CDS.1628, ERR2230082.contigs.RAST.CDS.1088, ERR2230082.contigs.RAST.CDS.172, ERR2230082.contigs.RAST.CDS.2572, ERR2230082.contigs.RAST.CDS.3114, ERR2230082.contigs.RAST.CDS.3731, ERR2230082.contigs.RAST.CDS.2571, ERR2230082.contigs.RAST.CDS.3757, ERR2230082.contigs.RAST.CDS.3741, ERR2230082.contigs.RAST.CDS.3762, ERR2230082.contigs.RAST.CDS.3729, ERR2230082.contigs.RAST.CDS.1753, ERR2230082.contigs.RAST.CDS.1488, ERR2230082.contigs.RAST.CDS.1199, ERR2230082.contigs.RAST.CDS.3736, ERR2230082.contigs.RAST.CDS.3750, ERR2230082.contigs.RAST.CDS.3730, ERR2230082.contigs.RAST.CDS.1704, ERR2230082.contigs.RAST.CDS.3737, ERR2230082.contigs.RAST.CDS.4113, ERR2230082.contigs.RAST.CDS.1201, ERR2230082.contigs.RAST.CDS.3744, ERR2230082.contigs.RAST.CDS.1625, ERR2230082.contigs.RAST.CDS.3739, ERR2230082.contigs.RAST.CDS.1755, ERR2230082.contigs.RAST.CDS.1792, ERR2230082.contigs.RAST.CDS.4448, ERR2230082.contigs.RAST.CDS.3758, ERR2230082.contigs.RAST.CDS.1240, ERR2230082.contigs.RAST.CDS.3745, ERR2230082.contigs.RAST.CDS.4627, ERR2230082.contigs.RAST.CDS.3398, ERR2230082.contigs.RAST.CDS.3860, ERR2230082.contigs.RAST.CDS.3727, ERR2230082.contigs.RAST.CDS.1927, ERR2230082.contigs.RAST.CDS.3761, ERR2230082.contigs.RAST.CDS.2426, ERR2230082.contigs.RAST.CDS.1778, ERR2230082.contigs.RAST.CDS.2599, ERR2230082.contigs.RAST.CDS.3959, ERR2230082.contigs.RAST.CDS.3760, ERR2230082.contigs.RAST.CDS.4157